Glycerophospholipid metabolism in Pyrococcus sp. (strain NA2)
Subsystem of Path2Models BMID000000140533, a genome-scale metabolic model of Pyrococcus sp. (strain NA2). It holds 1 reaction and 1 gene.
The model assigns no subsystems; reactions are grouped by the KEGG pathway of their KEGG reaction, so a group may be only a fragment of its pathway. Arrows are two-way because the pipeline did not curate directions.

reaction | equation | compartment | EC | gene rule | PMID
MNXR1099_i: CDP-diacylglycerol:sn-glycerol-3-phosphate 3-phosphatidyltransferase | H(+) + CMP + 3-(3-sn-phosphatidyl)-sn-glycerol 1-phosphate <-> a CDP-diacylglycerol + sn-glycerol 3-phosphate(2-) | intracellular | 2.7.8.5 | pgsA [PNA2_1091] | -